One subsystem of Lactobacillus plantarum strain RI-265 (Tjmoutinho/Lactobacillus), a genome-scale metabolic model of Lactiplantibacillus plantarum: 3 reactions and 2 genes.
The model file names no subsystems; reactions are grouped by the subsystem or pathway that their identifiers have in BiGG, VMH, KEGG or MetaCyc, so a group may be only a fragment of its pathway.

- H2O + GTP => Formate + H+ + 7,8-Dihydroneopterin 3'-triphosphate in the cytosol. GTP 7,8-8,9-dihydrolase (EC 3.5.4.16), encoded by 1590_._622_._peg_._1055 or 1590_._622_._peg_._1173.
- 1-4-Dihydroxy-2-naphthoate + Farnesylfarnesylgeraniol => CO2 + PPi + 2-Demethylmenaquinol 8 in the cytosol. 1,4-dihydroxy-2-naphthoate octaprenyltransferase (EC 2.5.1.74), no gene assigned.
- S-Adenosyl-L-methionine + 2-Demethylmenaquinol 8 => S-Adenosyl-homocysteine + H+ + Menaquinol 8 in the cytosol. S-adenosylmethione:2-demthylmenaquinole methyltransferase (menaquinone 8) (EC 2.1.1.163), no gene assigned.

Subsystem: superpathway of chorismate metabolism